SRR9274780.asm1 (Gibbons-Lab/2021_microbiome_course_data): Inositol phosphate metabolism
Organism: an organism or community that the file does not name
3 reactions and 3 genes.
The model file names no subsystems; reactions are grouped by the subsystem or pathway that their identifiers have in BiGG, VMH, KEGG or MetaCyc, so a group may be only a fragment of its pathway.

1. Myo Inositol 1 phosphate synthase (MI1PS), EC 5.5.1.4
   D-Glucose 6-phosphate → 1D-myo-Inositol 1-phosphate  (cytosol)
   Genes: k141_113_9

2. 1D-myo-inositol-3-phosphate lyase (isomerizing) (MI3PS), EC 5.5.1.4
   D-Glucose 6-phosphate ⇌ 1D-myo-Inositol 3-phosphate  (cytosol)
   Genes: k141_113_9

3. 1D-myo-Inositol 3-phosphate phosphohydrolase (MI3PP), EC 3.1.3.25
   H2O + 1D-myo-Inositol 3-phosphate → Myo-Inositol + Phosphate  (cytosol)
   Genes: k141_36_94 or k141_51_25

Genes: k141_113_9, k141_36_94, k141_51_25